One subsystem of AGORA2 Staphylococcus epidermidis NIH051668, a genome-scale metabolic model of Staphylococcus epidermidis NIH051668, version 2.01: 9 reactions and 13 genes.

- D-Arabinonate ⇌ 2-Dehydro-3-deoxy-D-xylonate + H2O in the cytosol. D-Arabinonate hydro-lyase, encoded by EQW00_RS08755 [WP_001831657.1].
- L-arabinitol + NADP+ ⇌ L-arabinose + H+ + NADPH in the cytosol. L-arabinitol:NADP oxidoreductase (EC 1.1.1.21), encoded by HMPREF1386_RS11740 or HMPREF1386_RS06930.
- L-arabinose ⇌ L-Ribulose in the cytosol. L-arabinose isomerase (EC 5.3.1.4), encoded by manA [WP_001831892.1] or HMPREF1386_RS04225 or WP_001829908.1.
- 2-Dehydro-3-deoxy-D-gluconate + ATP → 2-Dehydro-3-deoxy-D-gluconate 6-phosphate + ADP + H+ in the cytosol. 2-dehydro-3-deoxygluconokinase (EC 2.7.1.178, 2.7.1.45), encoded by HMPREF1386_RS00810.
- D-ribose ⇌ D-ribulose in the cytosol. D ribose aldose ketose isomerase, encoded by HMPREF1386_RS08830.
- L-Galactono-1,4-lactone + O2 ⇌ L-ascorbate + Hydrogen peroxide + H+ in the cytosol. L-Galactono-1,4-lactone:oxygen 3-oxidoreductase, encoded by hemY [WP_002469574.1].
- ATP + D-Galacturonate ⇌ ADP + D-Galacturonate 1-phosphate in the cytosol. ATP:D-galacturonate 1-phosphotransferase, encoded by udk [WP_001830824.1].
- L-Ribulose 5-phosphate ⇌ L-Xylulose 5-phosphate in the cytosol. L-ribulose-5-phosphate 3-epimerase (EC 5.1.3.22, 5.-.-.-), encoded by 1155131.3.594_38.peg.
- aldehydo-D-xylose ⇌ D-xylulose in the cytosol. xylose isomerase (EC 5.3.1.5), encoded by HMPREF1386_RS10875 or EQW00_RS09345 [WP_001831993.1].

Genes: EQW00_RS08755, HMPREF1386_RS11740, HMPREF1386_RS06930, manA, HMPREF1386_RS04225, WP_001829908.1, HMPREF1386_RS00810, HMPREF1386_RS08830, hemY, udk, 1155131.3.594_38.peg, HMPREF1386_RS10875, EQW00_RS09345

Subsystem: Pentose and glucuronate interconversions